Cardiolipin Biosynthesis CL(14:1(9Z)/14:1(11Z)/16:1(9Z)/26:1(9Z)) (SMP0009602, PW010460)

Organism: Saccharomyces cerevisiae
Category: Metabolite Pathway / Metabolic

Summary:
The biosynthesis of cardiolipin (CL) begins in the endoplasmic reticulum. Glycerone phosphate interacts with an NADPH resulting in the release of NADP and glycerol 3-phosphate. Glycerol 3-phosphate reacts with glycerol-3-phosphate O-acyltransferase resulting in the release of 1-acyl-sn-glycerol 3-phosphate (lysophosphatidic acid or LysoPA). The resulting compound reacts with an acyl-CoA via lysophosphatidate acyltransferase, resulting in the release of a phosphatidic acid (PA or 1,2-diacyl-sn-glycerol 3-phosphate). Phosphatidic acid is transported to the mitochondrial outer membrane. Once in, it gets transported into the mitochondrial inner membrane. The phosphatidic acid reacts with cytidine triphosphate through a phosphatidate cytidyltransferase resulting in the release of a CDP-diacylglycerol (CDP-DG). The resulting compound reacts with a glycerol 3-phosphate through a CDP-diacylglycerol-glycerol-3-phosphate 3-phosphatidyltransferase resulting in the release of cytidine monophosphate and phosphatidylglycerophosphate (PGP). PGP reacts with phosphatidylglycerophosphatase GEP4 resulting in the release of phosphatidylglycerol (PG). PG reacts with a CDP-DG through a cardiolipin synthase resulting in the release of CL and cytidine monophosphate. Cardiolipin remodelling begins with the removal of an acyl chain to form 1-monolysocardiolipin (1-MLCL) via the lipase Cld1p. This is followed by the enzyme Taz1p transferring an acyl chain from a phospholipid (e.g. phosphatidylcholine) to reform cardiolipin.

Proteins:
Glycerol-3-phosphate O-acyltransferase 2 (GPT2, P36148); Glycerol-3-phosphate O-acyltransferase 1 (SCT1, P32784); acyl-CoA:lyso-phospholipid acyltransferase (ALE1, Q08548); Probable 1-acyl-sn-glycerol-3-phosphate acyltransferase (SLC1, P33333); Lipase 4 (TGL4, P36165); Lysophosphatidic acid:oleoyl-CoA acyltransferase 1 (LOA1, Q06508); Lipase 5 (TGL5, Q12043); CDP-diacylglycerol--glycerol-3-phosphate 3-phosphatidyltransferase (PGS1, P25578); Phosphatidate cytidylyltransferase, mitochondrial (TAM41, P53230); Phosphatidylglycerophosphatase GEP4, mitochondrial (GEP4, P38812); Protein UPS1, mitochondrial (UPS1, Q05776); Mitochondrial distribution and morphology protein 34 (MDM34, P53083); Phosphatidate cytidylyltransferase (CDS1, P38221); Mitochondrial distribution and morphology protein 35 (MDM35, O60200); Maintenance of mitochondrial morphology protein 1 (MMM1, P41800); Mitochondrial distribution and morphology protein 10 (MDM10, P18409); Mitochondrial distribution and morphology protein 12 (MDM12, Q92328); Cardiolipin synthase (CMP-forming) (CRD1, Q07560); lipase Cldp1 (CENPK1137D_3078, N1P9W4); transacylase Taz1p (CENPK1137D_1833, N1NWI7)

Metabolites:
(2E)-Hexadecenoyl-CoA; 1-MLCL(0:0/16:0/16:0/16:0); 1-palmitoylglycerol 3-phosphate; 2-MLCL(16:0/16:0/16:0/0:0); CDP-DG(14:1(9Z)/14:1(11Z)); CDP-DG(16:1(9Z)/26:1(9Z)); CL(14:1(9Z)/14:1(11Z)/16:1(9Z)/26:1(9Z)); Coenzyme A; Cytidine monophosphate; Cytidine triphosphate; Glycerol 3-phosphate; Glycerone phosphate; Hydrogen Ion; NADP; NADPH; PA(14:1(9Z)/14:1(11Z)); PG(16:0/16:0); PGP(16:0/16:0); Palmityl-CoA; Phosphate; Pyrophosphate; Water

Reactions:
1. Hydrogen Ion + Glycerone phosphate + NADPH => NADP + Glycerol 3-phosphate
2. (2E)-Hexadecenoyl-CoA + Glycerol 3-phosphate => Coenzyme A + 1-palmitoylglycerol 3-phosphate; catalyst: Glycerol-3-phosphate O-acyltransferase (GPT2, SCT1)
3. Palmityl-CoA + 1-palmitoylglycerol 3-phosphate => Coenzyme A + PA(14:1(9Z)/14:1(11Z)); catalyst: oleoyl-CoA: lysophosphatidate acyltransferase (LOA1, ALE1, TGL4, SLC1, TGL5)
4. Transport: PA(14:1(9Z)/14:1(11Z)) [Endoplasmic Reticulum] => PA(14:1(9Z)/14:1(11Z)) [Mitochondrial Outer Membrane]; transporter: ERMES COMPLEX (MMM1, MDM12, MDM10, MDM34)
5. Transport: PA(14:1(9Z)/14:1(11Z)) [Mitochondrial Outer Membrane] => PA(14:1(9Z)/14:1(11Z)) [Inner Membrane]; transporter: Ups1/Mdm35p heterodimer (UPS1, MDM35)
6. Cytidine triphosphate + Hydrogen Ion + PA(14:1(9Z)/14:1(11Z)) => CDP-DG(14:1(9Z)/14:1(11Z)) + Pyrophosphate; catalyst: Phosphatidate cytidylyltransferase (CDS1, TAM41); EC 2.7.7.41
7. CDP-DG(14:1(9Z)/14:1(11Z)) + Glycerol 3-phosphate => Cytidine monophosphate + PGP(16:0/16:0) + Hydrogen Ion; catalyst: CDP-diacylglycerol--glycerol-3-phosphate 3-phosphatidyltransferase (PGS1); EC 2.7.8.5
8. Water + PGP(16:0/16:0) => PG(16:0/16:0) + Phosphate; catalyst: Phosphatidylglycerophosphatase GEP4, mitochondrial (GEP4); EC 3.1.3.27
9. PG(16:0/16:0) + CDP-DG(16:1(9Z)/26:1(9Z)) => Cytidine monophosphate + Hydrogen Ion + CL(14:1(9Z)/14:1(11Z)/16:1(9Z)/26:1(9Z)); catalyst: Cardiolipin synthase (CMP-forming) (CRD1); EC 2.7.8.41
10. CL(14:1(9Z)/14:1(11Z)/16:1(9Z)/26:1(9Z)) => CL(14:1(9Z)/14:1(11Z)/16:1(9Z)/26:1(9Z)) (the change is not specified)
11. CL(14:1(9Z)/14:1(11Z)/16:1(9Z)/26:1(9Z)) => 1-MLCL(0:0/16:0/16:0/16:0); catalyst: lipase Cldp1 (CENPK1137D_3078)
12. 1-MLCL(0:0/16:0/16:0/16:0) => 2-MLCL(16:0/16:0/16:0/0:0)
13. 2-MLCL(16:0/16:0/16:0/0:0) => 2-MLCL(16:0/16:0/16:0/0:0) (the change is not specified)
14. 2-MLCL(16:0/16:0/16:0/0:0) => CL(14:1(9Z)/14:1(11Z)/16:1(9Z)/26:1(9Z)); catalyst: transacylase Taz1p (CENPK1137D_1833)

References:
PMID 8196651, PMID 7961476, PMID 15210723, PMID 7476212, PMID 8789261, PMID 9169874, PMID 11544256, PMID 8196765, PMID 24374639, PMID 7608137, PMID 1332308, PMID 8972579, PMID 8203164